SRR9274656.asm1 (Gibbons-Lab/2021_microbiome_course_data): Energy Production and Conversion
Organism: an organism or community that the file does not name
4 reactions and 3 genes.
The model file names no subsystems; reactions are grouped by the subsystem or pathway that their identifiers have in BiGG, VMH, KEGG or MetaCyc, so a group may be only a fragment of its pathway.

1. Isocitrate:NADP+ oxidoreductase (decarboxylating) (ICITRED)
   Isocitrate + NADP+ <=> H+ + NADPH + Oxalosuccinate  (cytosol)
   Genes: k141_34_75

2. Oxalosuccinate carboxy-lyase (2-oxoglutarate-forming) (OSUCCL)
   H+ + Oxalosuccinate => 2-Oxoglutarate + CO2  (cytosol)
   Genes: k141_34_75

3. Phosphofructokinase (s7p) (PFK_4)
   ATP + Sedoheptulose 7-phosphate => ADP + Sedoheptulose 1,7-bisphosphate + H+  (cytosol)
   Genes: k141_34_70

4. Succinate dehydrogenase dehydrogenase (menaquinone 8 as acceptor) (SUCD2)
   FAD + 2 H+ + Menaquinone 7 + Succinate => FADH2 + Fumarate + Menaquinol 7  (cytosol)
   Genes: k141_30_89